AGORA2 Cutibacterium acnes SK182: Transport, extracellular (part 2 of 3)
Organism: Cutibacterium acnes SK182
459 reactions and 123 genes.

reaction | equation | compartment | EC | gene rule | PMID
CVM1GLUCt: transport of D-Glucuronate cerivastatin-M1-glucuronide | cerivastatin-M1-glucuronide [extracellular space] => cerivastatin-M1-glucuronide [cytosol] | several | - | 679193.4.1753_58.peg | -
CVM23GLUCt: transport of D-Glucuronate cerivastatin-M23-glucuronide | cerivastatin-M23-glucuronide [extracellular space] => cerivastatin-M23-glucuronide [cytosol] | several | - | 679193.4.1753_58.peg | -
CYSt2r: L-cysteine reversible transport via proton symport | L-cysteine [extracellular space] + H+ [extracellular space] <=> L-cysteine [cytosol] + H+ [cytosol] | several | - | - | -
DAA_GLCt: transport of D-Glucuronate Deaminated Amiodarone Glucuronide (M14) | Deaminated Amiodarone Glucuronide (M14) [extracellular space] => Deaminated Amiodarone Glucuronide (M14) [cytosol] | several | - | 679193.4.1753_58.peg | -
DAAte: beta-glucuronidase reaction product export Deaminated Amiodarone (M5) | Deaminated Amiodarone (M5) [cytosol] => Deaminated Amiodarone (M5) [extracellular space] | several | - | - | -
DALAt2r: D-Alanine Transport via Proton Symport | D-alanine [extracellular space] + H+ [extracellular space] <=> D-alanine [cytosol] + H+ [cytosol] | several | - | (HMPREF9205_RS02660 or HMPREF9205_RS06125 or HMPREF9205_RS04000 or HMPREF9205_RS02655) or HMPREF9205_RS05620 or ((HMPREF9205_RS02655 or HMPREF9205_RS04000 or HMPREF9205_RS06125 or HMPREF9205_RS02660) and unknown gene) | -
DCF_GLCt: transport of D-Glucuronate Diclofenac Acyl Glucuronide | Diclofenac Acyl Glucuronide [extracellular space] => Diclofenac Acyl Glucuronide [cytosol] | several | - | 679193.4.1753_58.peg | -
DCFte: beta-glucuronidase reaction product export Diclofenac | Diclofenac [cytosol] => Diclofenac [extracellular space] | several | - | - | -
DDEA_GLCt: transport of D-Glucuronate Di-N-Desethylamiodarone Glucuronide Conjugate (DDEA_Glc) | Di-N-Desethylamiodarone Glucuronide Conjugate (DDEA_Glc) [extracellular space] => Di-N-Desethylamiodarone Glucuronide Conjugate (DDEA_Glc) [cytosol] | several | - | 679193.4.1753_58.peg | -
DDEAte: beta-glucuronidase reaction product export Di-N-Desethylamiodarone (DDEA) | Di-N-Desethylamiodarone (DDEA) [cytosol] => Di-N-Desethylamiodarone (DDEA) [extracellular space] | several | - | - | -
DES_ASTZL_GLCt: transport of D-Glucuronate Desmethylastemozole Glucuronide | Desmethylastemozole Glucuronide [extracellular space] => Desmethylastemozole Glucuronide [cytosol] | several | - | 679193.4.1753_58.peg | -
DES_ASTZLte: beta-glucuronidase reaction product export Desmethylastemizole | Desmethylastemizole [cytosol] => Desmethylastemizole [extracellular space] | several | - | - | -
DFDCYTDabc: Gemcitabine (2,2-difluorodeoxycytidine) Purine nucleoside ABC transporter | ATP [cytosol] + Gemcitabine [extracellular space] + H2O [cytosol] => ADP [cytosol] + Gemcitabine [cytosol] + H+ [cytosol] + phosphate [cytosol] | several | - | - | -
DFDURIte: 2,2-Difluorodeoxyuridine export | 2,2-Difluorodeoxyuridine [cytosol] => 2,2-Difluorodeoxyuridine [extracellular space] | several | - | - | -
DIGOXIN_GLCt: transport of D-Glucuronate Digoxin 16-Glucuronide | Digoxin 16-Glucuronide [extracellular space] => Digoxin 16-Glucuronide [cytosol] | several | - | 679193.4.1753_58.peg | -
DIGOXINte: beta-glucuronidase reaction product export Digoxin | Digoxin [cytosol] => Digoxin [extracellular space] | several | - | - | -
DLB_GLCt: transport of D-Glucuronate Deleobuvir Glucuronide | Deleobuvir Glucuronide [extracellular space] => Deleobuvir Glucuronide [cytosol] | several | - | 679193.4.1753_58.peg | -
DLBte: beta-glucuronidase reaction product export Deleobuvir | Deleobuvir [cytosol] => Deleobuvir [extracellular space] | several | - | - | -
DNPZ_5DESte: beta-glucuronidase reaction product export 5-O-Desmethyl Donepezil | 5-O-Desmethyl Donepezil [cytosol] => 5-O-Desmethyl Donepezil [extracellular space] | several | - | - | -
DNPZ_6DESte: beta-glucuronidase reaction product export 6-O-Desmethyldonepezil | 6-O-Desmethyldonepezil [cytosol] => 6-O-Desmethyldonepezil [extracellular space] | several | - | - | -
DNPZ_M11t: transport of D-Glucuronate Donepezil Metabolite M11 | Donepezil Metabolite M11 [extracellular space] => Donepezil Metabolite M11 [cytosol] | several | - | 679193.4.1753_58.peg | -
DNPZ_M12t: transport of D-Glucuronate Donepezil Metabolite M12 | Donepezil Metabolite M12 [extracellular space] => Donepezil Metabolite M12 [cytosol] | several | - | 679193.4.1753_58.peg | -
DNPZ_M13t: transport of D-Glucuronate Donepezil Metabolite M13 | Donepezil Metabolite M13 [extracellular space] => Donepezil Metabolite M13 [cytosol] | several | - | 679193.4.1753_58.peg | -
DNPZ_M14t: transport of D-Glucuronate Donepezil Metabolite M14 | Donepezil Metabolite M14 [extracellular space] => Donepezil Metabolite M14 [cytosol] | several | - | 679193.4.1753_58.peg | -
DNPZ_M9te: beta-glucuronidase reaction product export Donepezil Metabolite M9 | Donepezil Metabolite M9 [cytosol] => Donepezil Metabolite M9 [extracellular space] | several | - | - | -
DOH_ETR_GLCt: transport of D-Glucuronate Etravarine Dihydroxylated Glucuronide | Etravarine Dihydroxylated Glucuronide [extracellular space] => Etravarine Dihydroxylated Glucuronide [cytosol] | several | - | 679193.4.1753_58.peg | -
DOH_ETRte: beta-glucuronidase reaction product export Etravarine Dihydroxylated (M4  M5  M6) | Etravarine Dihydroxylated (M4, M5, M6) [cytosol] => Etravarine Dihydroxylated (M4, M5, M6) [extracellular space] | several | - | - | -
DOH_VCZ_GLCt: transport of D-Glucuronate Dihydroxyvoriconazole Glucuronide | Dihydroxyvoriconazole Glucuronide [extracellular space] => Dihydroxyvoriconazole Glucuronide [cytosol] | several | - | 679193.4.1753_58.peg | -
DOH_VCZte: beta-glucuronidase reaction product export Dihydroxyvoriconazole | Dihydroxyvoriconazole [cytosol] => Dihydroxyvoriconazole [extracellular space] | several | - | - | -
DRIBabc: Deoxyribose transport via ABC system | ATP [cytosol] + 2-deoxy-D-ribose [extracellular space] + H2O [cytosol] => ADP [cytosol] + 2-deoxy-D-ribose [cytosol] + H+ [cytosol] + phosphate [cytosol] | several | - | HMPREF9205_RS03035 and HMPREF9205_RS03025 and HMPREF9205_RS03045 and HMPREF9205_RS03030 | -
DSERt2r: d_Serine transport via proton symport | H+ [extracellular space] + D-serine [extracellular space] <=> H+ [cytosol] + D-serine [cytosol] | several | - | HMPREF9205_RS02655 or HMPREF9205_RS06125 or HMPREF9205_RS04000 or HMPREF9205_RS02660 | -
DXO_GLCt: transport of D-Glucuronate Dextrorphan O-Glucuronide | Dextrorphan O-Glucuronide [extracellular space] => Dextrorphan O-Glucuronide [cytosol] | several | - | 679193.4.1753_58.peg | -
DXOte: beta-glucuronidase reaction product export Dextrorphan | Dextrorphan [cytosol] => Dextrorphan [extracellular space] | several | - | - | -
D_LACt2: D-Lactate Transport via Proton Symport | H+ [extracellular space] + D-lactate [extracellular space] <=> H+ [cytosol] + D-lactate [cytosol] | several | - | - | -
EFV_GLCt: transport of D-Glucuronate Efavirenz Glucuronide | Efavirenz Glucuronide [extracellular space] => Efavirenz Glucuronide [cytosol] | several | - | 679193.4.1753_58.peg | -
EFVte: beta-glucuronidase reaction product export Efavirenz | Efavirenz [cytosol] => Efavirenz [extracellular space] | several | - | - | -
ELTR_GLCt: transport of D-Glucuronate Eltrombopag Glucuronide (M2) | Eltrombopag Glucuronide (M2) [extracellular space] => Eltrombopag Glucuronide (M2) [cytosol] | several | - | 679193.4.1753_58.peg | -
ELTR_M3t: transport of D-Glucuronate Eltrombopag M3 (Glucuronide Conjugate) | Eltrombopag M3 (Glucuronide Conjugate) [extracellular space] => Eltrombopag M3 (Glucuronide Conjugate) [cytosol] | several | - | 679193.4.1753_58.peg | -
ELTR_M4t: transport of D-Glucuronate Eltrombopag M4 (Glucuronide Conjugate) | Eltrombopag M4 (Glucuronide Conjugate) [extracellular space] => Eltrombopag M4 (Glucuronide Conjugate) [cytosol] | several | - | 679193.4.1753_58.peg | -
ELTRte: beta-glucuronidase reaction product export Eltrombopag | Eltrombopag [cytosol] => Eltrombopag [extracellular space] | several | - | - | -
ESTRADIOLte: beta-glucuronidase reaction product export estradiol | Estradiol c [cytosol] => Estradiol c [extracellular space] | several | - | - | -
ESTRADIOLup: Transport of estradiol-17-glucuronide | 17beta-estradiol 3-glucosiduronic acid [extracellular space] => 17beta-estradiol 3-glucosiduronic acid [cytosol] | several | - | 679193.4.1753_58.peg | -
ESTRIOLte: beta-glucuronidase reaction product export estriol | Estriol c [cytosol] => Estriol c [extracellular space] | several | - | - | -
ESTRONEt: beta-glucuronidase reaction product export estrone | Estrone cytosol [cytosol] => Estrone cytosol [extracellular space] | several | - | - | -
ESTRONEup: Transport of Estrone-3-glucuronide | estrone 3-glucosiduronic acid [extracellular space] => estrone 3-glucosiduronic acid [cytosol] | several | - | 679193.4.1753_58.peg | -
EZTMB_GLCt: transport of D-Glucuronate Ezetimibe Glucuronide | Ezetimibe Glucuronide [extracellular space] => Ezetimibe Glucuronide [cytosol] | several | - | 679193.4.1753_58.peg | -
EZTMBte: beta-glucuronidase reaction product export Ezetimibe | Ezetimibe [cytosol] => Ezetimibe [extracellular space] | several | - | - | -
FE2abc: iron (II) transport via ABC system | ATP [cytosol] + Fe2+ [extracellular space] + H2O [cytosol] => ADP [cytosol] + Fe2+ [cytosol] + H+ [cytosol] + phosphate [cytosol] | several | - | HMPREF9205_RS06035 | -
FE3abc: iron (III) transport via ABC system | ATP [cytosol] + Fe3+ [extracellular space] + H2O [cytosol] => ADP [cytosol] + Fe3+ [cytosol] + H+ [cytosol] + phosphate [cytosol] | several | 3.6.3.30 | - | -
FEDCabc: iron (III) dicitrate transport via ABC system | ATP [cytosol] + 2 Citrate [extracellular space] + Fe3+ [extracellular space] + H2O [cytosol] => ADP [cytosol] + 2 Citrate [cytosol] + Fe3+ [cytosol] + H+ [cytosol] + phosphate [cytosol] | several | - | HMPREF9205_RS05585 or HMPREF9205_RS09595 | -
FORt: formate transport via diffusion | Formate [extracellular space] <=> Formate [cytosol] | several | - | - | -
FRUpts: D-fructose transport via PEP:Pyr PTS | D-Fructose [extracellular space] + Phosphoenolpyruvate [cytosol] => D-Fructose 1-phosphate [cytosol] + Pyruvate [cytosol] | several | - | HMPREF9205_RS03610 and HMPREF9205_RS00870 and unknown gene and (HMPREF9205_RS03610 or HMPREF9205_RS02440) and HMPREF9205_RS03610 | -
FVSGLUCt: transport of D-Glucuronate fluvstatin-glucuronide | fluvstatin-glucuronide [extracellular space] => fluvstatin-glucuronide [cytosol] | several | - | 679193.4.1753_58.peg | -
FVSTETGLUt: transport of D-Glucuronate des-isopropyl-dihydro-fluvastatin-tetranor-glucuronide | des-isopropyl-dihydro-fluvastatin-tetranor-glucuronide [extracellular space] => des-isopropyl-dihydro-fluvastatin-tetranor-glucuronide [cytosol] | several | - | 679193.4.1753_58.peg | -
FVSTETte: beta-glucuronidase reaction product export des-isopropyl-dihydro-fluvastatin-tetranor | des-isopropyl-dihydro-fluvastatin-tetranor [cytosol] => des-isopropyl-dihydro-fluvastatin-tetranor [extracellular space] | several | - | - | -
FVSte: beta-glucuronidase reaction product export fluvastatin | fluvastatin [cytosol] => fluvastatin [extracellular space] | several | - | - | -
GALTpts: Galactitol transport via PEP:Pyr PTS | galactitol [extracellular space] + Phosphoenolpyruvate [cytosol] => Galactitol 1-phosphate [cytosol] + Pyruvate [cytosol] | several | - | HMPREF9205_RS00870 and (HMPREF9205_RS00940 or HMPREF9205_RS00890) and (HMPREF9205_RS12565 or HMPREF9205_RS12560) and unknown gene and (HMPREF9205_RS00935 or HMPREF9205_RS03055) | -
GALabc: D-galactose transport via ABC system | ATP [cytosol] + D-Galactose [extracellular space] + H2O [cytosol] => ADP [cytosol] + D-Galactose [cytosol] + H+ [cytosol] + phosphate [cytosol] | several | 3.6.3.17 | - | -
GALt1r: Galactose Transport (Uniport) | D-Galactose [extracellular space] <=> D-Galactose [cytosol] | several | - | - | -
GALt2_2i: D-Galactose Transport via Proton Symport | D-Galactose [extracellular space] + 2 H+ [extracellular space] => D-Galactose [cytosol] + 2 H+ [cytosol] | several | - | HMPREF9205_RS07110 | -
GAMpts: D-glucosamine transport via PEP:Pyr PTS | D-Glucosamine [extracellular space] + Phosphoenolpyruvate [cytosol] => D-Glucosamine 6-phosphate [cytosol] + Pyruvate [cytosol] | several | - | HMPREF9205_RS00870 and unknown gene | -
GCALDt: Glycoaldehydye reversible transport | glycolaldehyde [extracellular space] <=> glycolaldehyde [cytosol] | several | - | - | -
GLC3MEACPt: transport of D-Glucuronate glucuronide-conjugate of 3-methoxy-acetaminophen | glucuronide-conjugate of 3-methoxy-acetaminophen [extracellular space] => glucuronide-conjugate of 3-methoxy-acetaminophen [cytosol] | several | - | 679193.4.1753_58.peg | -
GLCURt2r: glucuronate transport in via proton symport | D-glucuronate [extracellular space] + H+ [extracellular space] <=> D-glucuronate [cytosol] + H+ [cytosol] | several | - | - | -
GLCpts: D-glucose transport via PEP:Pyr PTS | D-glucose [extracellular space] + Phosphoenolpyruvate [cytosol] => D-Glucose 6-phosphate [cytosol] + Pyruvate [cytosol] | several | - | (unknown gene and HMPREF9205_RS00625 and unknown genes and HMPREF9205_RS00870 and HMPREF9205_RS00625) | -
GLCt2: D-glucose transport in via proton symport | D-glucose [extracellular space] + H+ [extracellular space] => D-glucose [cytosol] + H+ [cytosol] | several | - | HMPREF9205_RS07110 | -
GLTMN_GLCt: transport of D-Glucuronate Galantamine Glucuronide | Galantamine Glucuronide [extracellular space] => Galantamine Glucuronide [cytosol] | several | - | 679193.4.1753_58.peg | -
GLTMNte: beta-glucuronidase reaction product export Galantamine | Galantamine [cytosol] => Galantamine [extracellular space] | several | - | - | -
GLYASNabc: Glycyl-L-asparagine transport via ABC system | ATP [cytosol] + Glycyl-L-asparagine [extracellular space] + H2O [cytosol] => ADP [cytosol] + Glycyl-L-asparagine [cytosol] + H+ [cytosol] + phosphate [cytosol] | several | - | HMPREF9205_RS02065 or (HMPREF9205_RS06850 or HMPREF9205_RS02060) or HMPREF9205_RS04730 or HMPREF9205_RS02045 | -
GLYASPabc: Glycyl-L-aspartate transport via ABC system | ATP [cytosol] + Glycyl-L-aspartate [extracellular space] + H2O [cytosol] => ADP [cytosol] + Glycyl-L-aspartate [cytosol] + H+ [cytosol] + phosphate [cytosol] | several | - | HMPREF9205_RS02065 or (HMPREF9205_RS02060 or HMPREF9205_RS06850) or HMPREF9205_RS04730 or HMPREF9205_RS02045 | -
GLYBabc: Glycine betaine transport via ABC system | ATP [cytosol] + glycine betaine [extracellular space] + H2O [cytosol] => ADP [cytosol] + glycine betaine [cytosol] + H+ [cytosol] + phosphate [cytosol] | several | - | (HMPREF9205_RS01085 or HMPREF9205_RS04650) or HMPREF9205_RS01070 or HMPREF9205_RS01075 | -
GLYC3Pabc: sn-Glycerol 3-phosphate transport via ABC system | ATP [cytosol] + Glycerol 3-phosphate [extracellular space] + H2O [cytosol] => ADP [cytosol] + Glycerol 3-phosphate [cytosol] + H+ [cytosol] + phosphate [cytosol] | several | 3.6.3.20 | HMPREF9205_RS01030 | -
GLYCYSabc: Gly-Cys ABC transporter | ATP [cytosol] + Gly-Cys [extracellular space] + H2O [cytosol] => ADP [cytosol] + Gly-Cys [cytosol] + H+ [cytosol] + phosphate [cytosol] | several | - | HMPREF9205_RS02065 or (HMPREF9205_RS02060 or HMPREF9205_RS06850) or HMPREF9205_RS04730 or HMPREF9205_RS02045 | -
GLYCt: Glycerol Transport via Channel | Glycerol [cytosol] <=> Glycerol [extracellular space] | several | - | HMPREF9205_RS02760 | -
GLYGLNabc: Glycyl-L-glutamine transport via ABC system | ATP [cytosol] + Glycyl-L-glutamine [extracellular space] + H2O [cytosol] => ADP [cytosol] + Glycyl-L-glutamine [cytosol] + H+ [cytosol] + phosphate [cytosol] | several | - | HMPREF9205_RS02065 or (HMPREF9205_RS02060 or HMPREF9205_RS06850) or HMPREF9205_RS04730 or HMPREF9205_RS02045 | -
GLYGLUabc: Glycyl-L-glutamate transport via ABC system | ATP [cytosol] + Glycyl-L-glutamate [extracellular space] + H2O [cytosol] => ADP [cytosol] + Glycyl-L-glutamate [cytosol] + H+ [cytosol] + phosphate [cytosol] | several | - | HMPREF9205_RS02065 or (HMPREF9205_RS02060 or HMPREF9205_RS06850) or HMPREF9205_RS04730 or HMPREF9205_RS02045 | -
GLYLEUPEPT1tc: Transport of Glycylleucine by the Apical Pept1 Amino Acid Transporters | Glycylleucine [extracellular space] + H+ [extracellular space] => Glycylleucine [cytosol] + H+ [cytosol] | several | - | HMPREF9205_RS02065 or (HMPREF9205_RS02060 or HMPREF9205_RS06850) or HMPREF9205_RS04730 or HMPREF9205_RS02045 | -
GLYMETabc: Glycyl-L-methionine transport via ABC system | ATP [cytosol] + Glycyl-L-methionine [extracellular space] + H2O [cytosol] => ADP [cytosol] + Glycyl-L-methionine [cytosol] + H+ [cytosol] + phosphate [cytosol] | several | - | HMPREF9205_RS02065 or (HMPREF9205_RS06850 or HMPREF9205_RS02060) or HMPREF9205_RS04730 or HMPREF9205_RS02045 | -
GLYPHEabc: Glycyl-L-phenylalanine transport via ABC system | ATP [cytosol] + Glycylphenylalanine [extracellular space] + H2O [cytosol] => ADP [cytosol] + Glycylphenylalanine [cytosol] + H+ [cytosol] + phosphate [cytosol] | several | - | HMPREF9205_RS02065 or (HMPREF9205_RS02060 or HMPREF9205_RS06850) or HMPREF9205_RS04730 or HMPREF9205_RS02045 | -
GLYPROabc: Glycyl-L-proline transport via ABC system | ATP [cytosol] + Glycylproline [extracellular space] + H2O [cytosol] => ADP [cytosol] + Glycylproline [cytosol] + H+ [cytosol] + phosphate [cytosol] | several | - | HMPREF9205_RS02065 or (HMPREF9205_RS06850 or HMPREF9205_RS02060) or HMPREF9205_RS04730 or HMPREF9205_RS02045 | -
GLYTYRabc: Glycyl-L-tyrosine transport via ABC system | ATP [cytosol] + Glycyl-L-tyrosine [extracellular space] + H2O [cytosol] => ADP [cytosol] + Glycyl-L-tyrosine [cytosol] + H+ [cytosol] + phosphate [cytosol] | several | - | HMPREF9205_RS02065 or (HMPREF9205_RS06850 or HMPREF9205_RS02060) or HMPREF9205_RS04730 or HMPREF9205_RS02045 | -
GLYt2r: Glycine Reversible Transport via Proton Symport | Glycine [extracellular space] + H+ [extracellular space] <=> Glycine [cytosol] + H+ [cytosol] | several | - | 679193.4.1003_7.peg or 679193.4.1487_7.peg or 679193.4.1804_7.peg or 679193.4.1805_7.peg | -
GMFL_GLCt: transport of D-Glucuronate Gemfibrozil 1-O-Beta-Glucuronide | Gemfibrozil 1-O-Beta-Glucuronide [extracellular space] => Gemfibrozil 1-O-Beta-Glucuronide [cytosol] | several | - | 679193.4.1753_58.peg | -
GMFL_MIII_GLCt: transport of D-Glucuronate M3 Glucuronide | M3 Glucuronide [extracellular space] => M3 Glucuronide [cytosol] | several | - | 679193.4.1753_58.peg | -
GMFL_MIIIte: beta-glucuronidase reaction product export Gemfibrozil M3 (Benzoic Acid Metabolite) | Gemfibrozil M3 (Benzoic Acid Metabolite) [cytosol] => Gemfibrozil M3 (Benzoic Acid Metabolite) [extracellular space] | several | - | - | -
GMFL_MII_GLCt: transport of D-Glucuronate M2 Glucuronide | M2 Glucuronide [extracellular space] => M2 Glucuronide [cytosol] | several | - | 679193.4.1753_58.peg | -
GMFL_MIIte: beta-glucuronidase reaction product export Gemfibrozil M2 (Benzyl Alcohol Metabolite) | Gemfibrozil M2 (Benzyl Alcohol Metabolite) [cytosol] => Gemfibrozil M2 (Benzyl Alcohol Metabolite) [extracellular space] | several | - | - | -
GMFL_MI_GLCt: transport of D-Glucuronate M1 Glucuronide | M1 Glucuronide [extracellular space] => M1 Glucuronide [cytosol] | several | - | 679193.4.1753_58.peg | -
GMFL_MIte: beta-glucuronidase reaction product export Gemfibrozil M1 (4-Ring Hydroxylated Metabolite) | Gemfibrozil M1 (4-Ring Hydroxylated Metabolite) [cytosol] => Gemfibrozil M1 (4-Ring Hydroxylated Metabolite) [extracellular space] | several | - | - | -
GMFLte: beta-glucuronidase reaction product export Gemfibrozil | Gemfibrozil [cytosol] => Gemfibrozil [extracellular space] | several | - | - | -
GTACMPt: transport of D-Glucuronate glucuronide-thiomethyl-acetaminophen conjugate | glucuronide-thiomethyl-acetaminophen conjugate [extracellular space] => glucuronide-thiomethyl-acetaminophen conjugate [cytosol] | several | - | 679193.4.1753_58.peg | -
H2Ot: H2O Transport via Diffusion | H2O [extracellular space] <=> H2O [cytosol] | several | - | - | -
HEMEti: Heme transport via ABC system | ATP [cytosol] + H2O [cytosol] + Protoheme [extracellular space] => ADP [cytosol] + H+ [cytosol] + Protoheme [cytosol] + phosphate [cytosol] | several | 3.6.3.41 | - | -
HG2abc: Mercury (Hg+2) ABC transporter | ATP [cytosol] + H2O [cytosol] + Hg2+ [cytosol] => ADP [cytosol] + H+ [cytosol] + Hg2+ [extracellular space] + phosphate [cytosol] | several | - | HMPREF9205_RS09450 or HMPREF9205_RS02485 | -
HMPyrABC: Hydroxymethylpyrimidine transport via ABC | 4-Amino-5-hydroxymethyl-2-methylpyrimidine [extracellular space] + ATP [cytosol] + H2O [cytosol] => 4-Amino-5-hydroxymethyl-2-methylpyrimidine [cytosol] + ADP [cytosol] + H+ [cytosol] + phosphate [cytosol] | several | - | 679193.4.2398_29_28.peg or 679193.4.2398_29_28.peg | -
HST_37_DIGLCt: transport of D-Glucuronate Hesperetin 3 7-Diglucuronide | Hesperetin 3,7-Diglucuronide [extracellular space] => Hesperetin 3,7-Diglucuronide [cytosol] | several | - | 679193.4.1753_58.peg | -
HST_3GLC_7St: transport of D-Glucuronate Hesperetin 3-O-Glucuronide 7-Sulfate | Hesperetin 3-O-Glucuronide 7-Sulfate [extracellular space] => Hesperetin 3-O-Glucuronide 7-Sulfate [cytosol] | several | - | 679193.4.1753_58.peg | -
HST_3_Ste: beta-glucuronidase reaction product export Hesperetin 3-O-Sulfate | Hesperetin 3-O-Sulfate [cytosol] => Hesperetin 3-O-Sulfate [extracellular space] | several | - | - | -
HST_7GLC_3St: transport of D-Glucuronate Hesperetin 7-O-Glucuronide 3-Sulfate | Hesperetin 7-O-Glucuronide 3-Sulfate [extracellular space] => Hesperetin 7-O-Glucuronide 3-Sulfate [cytosol] | several | - | 679193.4.1753_58.peg | -
HST_7_Ste: beta-glucuronidase reaction product export Hesperetin 7-O-Sulfate | Hesperetin 7-O-Sulfate [cytosol] => Hesperetin 7-O-Sulfate [extracellular space] | several | - | - | -
HSTte: beta-glucuronidase reaction product export Hesperetin | Hesperetin [cytosol] => Hesperetin [extracellular space] | several | - | - | -
HYXNt: Hypoxanthine Transport | Hypoxanthine [extracellular space] <=> Hypoxanthine [cytosol] | several | - | HMPREF9205_RS01435 | -
IBUPGLUCt: transport of D-Glucuronate ibuprofen acyl glucuronide | ibuprofen acyl glucuronide [extracellular space] => ibuprofen acyl glucuronide [cytosol] | several | - | 679193.4.1753_58.peg | -
IBUP_Ste: beta-glucuronidase reaction product export ibuprofen-S | ibuprofen-S [cytosol] => ibuprofen-S [extracellular space] | several | - | - | -
ILEt2r: L-isoleucine reversible transport via proton symport | H+ [extracellular space] + L-isoleucine [extracellular space] <=> H+ [cytosol] + L-isoleucine [cytosol] | several | - | HMPREF9205_RS10135 | -
IMN_GLCt: transport of D-Glucuronate Indomethacin Glucuronide | Indomethacin Glucuronide [extracellular space] => Indomethacin Glucuronide [cytosol] | several | - | 679193.4.1753_58.peg | -
IMNte: beta-glucuronidase reaction product export Indomethacin | Indomethacin [cytosol] => Indomethacin [extracellular space] | several | - | - | -
INDOLEt2r: Indole transport via proton symport, reversible | H+ [extracellular space] + Indole [extracellular space] <=> H+ [cytosol] + Indole [cytosol] | several | - | - | -
INSTt2r: Transport of Inositol via Proton Symport | H+ [extracellular space] + myo-inositol [extracellular space] <=> H+ [cytosol] + myo-inositol [cytosol] | several | 2.6.1.42 | HMPREF9205_RS01375 | -
INV_M1t: transport of D-Glucuronate Indanyl Glucuronide M1 | Indanyl Glucuronide M1 [extracellular space] => Indanyl Glucuronide M1 [cytosol] | several | - | 679193.4.1753_58.peg | -
INVte: beta-glucuronidase reaction product export Indinavir | Indinavir [cytosol] => Indinavir [extracellular space] | several | - | - | -
ISOSORBIDE_5MN_GLCt: transport of D-Glucuronate Isosorbide 5-Mononitrate 2-Beta-D-Glucuronide | Isosorbide 5-Mononitrate 2-Beta-D-Glucuronide [extracellular space] => Isosorbide 5-Mononitrate 2-Beta-D-Glucuronide [cytosol] | several | - | 679193.4.1753_58.peg | -
ISOSORBIDE_5MNte: beta-glucuronidase reaction product export Isosorbide 5-Mononitrate | Isosorbide 5-Mononitrate [cytosol] => Isosorbide 5-Mononitrate [extracellular space] | several | - | - | -
KPROFEN_GLCt: transport of D-Glucuronate Ketoprofen Glucuronide | Ketoprofen Glucuronide [extracellular space] => Ketoprofen Glucuronide [cytosol] | several | - | 679193.4.1753_58.peg | -
KPROFENte: beta-glucuronidase reaction product export Ketoprofen (2-(3-Benzoylphenyl)Propionic Acid) | Ketoprofen (2-(3-Benzoylphenyl)Propionic Acid) [cytosol] => Ketoprofen (2-(3-Benzoylphenyl)Propionic Acid) [extracellular space] | several | - | - | -
LACTLt: Lactulose transport via proton symport | H+ [extracellular space] + Lactulose [extracellular space] <=> H+ [cytosol] + Lactulose [cytosol] | several | - | - | -
LEUt2r: L-leucine reversible transport via proton symport | H+ [extracellular space] + L-leucine [extracellular space] <=> H+ [cytosol] + L-leucine [cytosol] | several | - | HMPREF9205_RS10135 | -
LST4EXPte: beta-glucuronidase reaction product export Losartan-E3174/ losartan-M6 | Losartan-E3174/ losartan-M6 [cytosol] => Losartan-E3174/ losartan-M6 [extracellular space] | several | - | - | -
LSTN1GLUCt: transport of D-Glucuronate Losartan-N1-glucuronide | Losartan-N1-glucuronide [extracellular space] => Losartan-N1-glucuronide [cytosol] | several | - | 679193.4.1753_58.peg | -
LSTNM4t: transport of D-Glucuronate Losartan-M4 (glucuronide derivative) | Losartan-M4 (glucuronide derivative) [extracellular space] => Losartan-M4 (glucuronide derivative) [cytosol] | several | - | 679193.4.1753_58.peg | -
LSTNM7t: transport of D-Glucuronate Losartan-N2-glucuronide / Losartan-M7 | Losartan-N2-glucuronide / Losartan-M7 [extracellular space] => Losartan-N2-glucuronide / Losartan-M7 [cytosol] | several | - | 679193.4.1753_58.peg | -
LSTNte: beta-glucuronidase reaction product export Losartan | Losartan [cytosol] => Losartan [extracellular space] | several | - | - | -
L_LACt2r: L-Lactate Reversible Transport via Proton Symport | H+ [extracellular space] + L-lactate [extracellular space] <=> H+ [cytosol] + L-lactate [cytosol] | several | - | HMPREF9205_RS00060 | -
MALTHXabc: maltohexaose transport via ABC system | ATP [cytosol] + H2O [cytosol] + Maltohexaose [extracellular space] => ADP [cytosol] + H+ [cytosol] + Maltohexaose [cytosol] + phosphate [cytosol] | several | - | (HMPREF9205_RS04295 or HMPREF9205_RS0111030) or (HMPREF9205_RS06335 or HMPREF9205_RS01055 or HMPREF9205_RS04290 or HMPREF9205_RS06330) or (HMPREF9205_RS04300 or HMPREF9205_RS06340) | -
MALTTRabc: Maltotriose transport via ABC system | ATP [cytosol] + H2O [cytosol] + maltotriose [extracellular space] => ADP [cytosol] + H+ [cytosol] + maltotriose [cytosol] + phosphate [cytosol] | several | 3.6.3 | (HMPREF9205_RS06335 or HMPREF9205_RS01055 or HMPREF9205_RS04290 or HMPREF9205_RS06330) and (HMPREF9205_RS04295 or HMPREF9205_RS0111030) and (HMPREF9205_RS04300 or HMPREF9205_RS06340) and unknown gene | -
MALTabc: maltose transport via ABC system | ATP [cytosol] + H2O [cytosol] + Maltose [extracellular space] => ADP [cytosol] + H+ [cytosol] + Maltose [cytosol] + phosphate [cytosol] | several | 3.6.3.19 | (HMPREF9205_RS06340 or HMPREF9205_RS04300) and (HMPREF9205_RS04295 or HMPREF9205_RS0111030) and (HMPREF9205_RS06335 or HMPREF9205_RS01055 or HMPREF9205_RS06330 or HMPREF9205_RS04290) | -
MALTpts: maltose transport via PEP:Pyr PTS | Maltose [extracellular space] + Phosphoenolpyruvate [cytosol] => Maltose 6-phosphate [cytosol] + Pyruvate [cytosol] | several | - | unknown genes and HMPREF9205_RS00870 | -
MANabc: mannose transport via ABC transporter | ATP [cytosol] + H2O [cytosol] + D-Mannose [extracellular space] => ADP [cytosol] + H+ [cytosol] + D-Mannose [cytosol] + phosphate [cytosol] | several | - | - | -
MANpts: D-mannose transport via PEP:Pyr PTS | D-Mannose [extracellular space] + Phosphoenolpyruvate [cytosol] => D-Mannose 6-phosphate [cytosol] + Pyruvate [cytosol] | several | - | HMPREF9205_RS02445 and HMPREF9205_RS02445 and HMPREF9205_RS00870 and HMPREF9205_RS02445 and unknown gene | -
MDZGLCt: transport of D-Glucuronate Midazolam-glucuronide | Midazolam-Glucuronide [extracellular space] => Midazolam-Glucuronide [cytosol] | several | - | 679193.4.1753_58.peg | -
MDZ_GLCt: transport of D-Glucuronate Midazolam Glucuronide | Midazolam Glucuronide [extracellular space] => Midazolam Glucuronide [cytosol] | several | - | 679193.4.1753_58.peg | -
MDZte: beta-glucuronidase reaction product export Midazolam | Midazolam [cytosol] => Midazolam [extracellular space] | several | - | - | -
METALAabc: L-methionyl-L-alanine transport via ABC system | ATP [cytosol] + H2O [cytosol] + L-methionyl-L-alanine [extracellular space] => ADP [cytosol] + H+ [cytosol] + L-methionyl-L-alanine [cytosol] + phosphate [cytosol] | several | - | HMPREF9205_RS02065 or (HMPREF9205_RS02060 or HMPREF9205_RS06850) or HMPREF9205_RS04730 or HMPREF9205_RS02045 | -
METDabc: D-methionine transport via ABC system | ATP [cytosol] + H2O [cytosol] + D-Methionine [extracellular space] => ADP [cytosol] + H+ [cytosol] + D-Methionine [cytosol] + phosphate [cytosol] | several | - | HMPREF9205_RS05670 and unknown gene and (HMPREF9205_RS05680 or WP_002515988.1) | -
METSOX1abc: L-methionine S-oxide transport via ABC system | ATP [cytosol] + H2O [cytosol] + L-Methionine Sulfoxide [extracellular space] => ADP [cytosol] + H+ [cytosol] + L-Methionine Sulfoxide [cytosol] + phosphate [cytosol] | several | - | (HMPREF9205_RS05680 or WP_002515988.1) and HMPREF9205_RS05670 and unknown gene | -
METSOX2abc: L-methionine R-oxide transport via ABC system | ATP [cytosol] + H2O [cytosol] + L-methionine-R-sulfoxide [extracellular space] => ADP [cytosol] + H+ [cytosol] + L-methionine-R-sulfoxide [cytosol] + phosphate [cytosol] | several | - | (HMPREF9205_RS05680 or WP_002515988.1) and unknown gene and HMPREF9205_RS05670 | -
METabc: L-methionine transport via ABC system | ATP [cytosol] + H2O [cytosol] + L-methionine [extracellular space] => ADP [cytosol] + H+ [cytosol] + L-methionine [cytosol] + phosphate [cytosol] | several | - | 679193.4.1113_25.peg or 679193.4.1114_23.peg or 679193.4.1115_24.peg | -
MISO_GLCt: transport of D-Glucuronate Misonidazole Glucuronide | Misonidazole Glucuronide [extracellular space] => Misonidazole Glucuronide [cytosol] | several | - | 679193.4.1753_58.peg | -
MISOte: beta-glucuronidase reaction product export Misonidazole | Misonidazole [cytosol] => Misonidazole [extracellular space] | several | - | - | -
MK8t: Menaquinone Secretion/ Uptake (Menaquinone 8) | Menaquinone 8 [cytosol] <=> Menaquinone 8 [extracellular space] | several | - | - | -
MNLpts: mannitol transport via PEP:Pyr PTS | D-Mannitol [extracellular space] + Phosphoenolpyruvate [cytosol] => D-Mannitol 1-phosphate [cytosol] + Pyruvate [cytosol] | several | - | (HMPREF9205_RS08510 or HMPREF9205_RS08505) and unknown gene and (HMPREF9205_RS08510 or HMPREF9205_RS08505) and HMPREF9205_RS00870 and unknown gene | -
MNt2: manganese transport in via proton symport | H+ [extracellular space] + Mn2+ [extracellular space] => H+ [cytosol] + Mn2+ [cytosol] | several | - | HMPREF9205_RS10155 | -
MRPHN_3GLCt: transport of D-Glucuronate Morphine 3-Glucuronide | Morphine 3-Glucuronide [extracellular space] => Morphine 3-Glucuronide [cytosol] | several | - | 679193.4.1753_58.peg | -
MRPHN_6GLCt: transport of D-Glucuronate Morphine 6-Glucuronide | Morphine 6-Glucuronide [extracellular space] => Morphine 6-Glucuronide [cytosol] | several | - | 679193.4.1753_58.peg | -
MRPHNte: beta-glucuronidase reaction product export Morphine | Morphine [cytosol] => Morphine [extracellular space] | several | - | - | -
MTZ_GLCt: transport of D-Glucuronate Metronidazole Beta-D-Glucuronide | Metronidazole Beta-D-Glucuronide [extracellular space] => Metronidazole Beta-D-Glucuronide [cytosol] | several | - | 679193.4.1753_58.peg | -
MTZte: beta-glucuronidase reaction product export Metronidazole | Metronidazole [cytosol] => Metronidazole [extracellular space] | several | - | - | -